One subsystem of 2775506928_genes (wtscott31/megasphaera-mjr8396c-gem), a genome-scale metabolic model of Megasphaera sp. MJR8396C: 3 reactions and 2 genes.

reaction | equation | compartment | EC | gene rule | PMID
vanillin:NAD oxidoreductase | H2O + NAD + Vanillin => 2 H+ + NADH + Vanillate | cytosol | 1.2.1.67 | 2776383028 or 2776383276 | -
G6PDH1 | NAD + D-glucose-6-phosphate => H+ + NADH + 6-phospho-D-glucono-1-5-lactone | cytosol | 1.2.1.67 | 2776383028 or 2776383276 | -
Vanillin: NAD oxidoreductase (34dhbald) | H2O + NAD + Protocatechualdehyde <=> H+ + NADH + Protocatechuate | cytosol | 1.2.1.67 | 2776383028 or 2776383276 | -

Subsystem: vanillin and vanillate degradation I